Organism: Mus musculus
Category: Metabolic
Propagated by homology from PW023627

## Summary
A triglyceride (TG, triacylglycerol, TAG, or triacylglyceride) is an ester derived from glycerol and three fatty acids. Triglycerides are the main constituents of body fat in humans and other animals, as well as vegetable fat. They are also present in the blood to enable the bidirectional transference of adipose fat and blood glucose from the liver, and are a major component of human skin oils (Wikipedia). De novo biosynthesis of triglycerides is also known as the phosphatidic acid pathway, and it is mainly associated with the liver and adipose tissue. All membrane-localized enzymes are coloured dark green in the image. First, dihydroxyacetone phosphate (or glycerone phosphate) from glycolysis is used by the cytosolic enzyme glycerol-3-phosphate dehydrogenase [NAD(+)] to synthesize sn-glycerol 3-phosphate. Second, the mitochondrial outer membrane enzyme glycerol-3-phosphate acyltransferase esterifies an acyl-group to the sn-1 position of sn-glycerol 3-phosphate to form 1-acyl-sn-glycerol 3-phosphate (lysophosphatidic acid or LPA). The next three steps are localized to the endoplasmic reticulum membrane. The enzyme 1-acyl-sn-glycerol-3-phosphate acyltransferase converts LPA into phosphatidic acid (1,2-diacyl-sn-glycerol 3-phosphate) by esterifying an acyl-group to the sn-2 position of the glycerol backbone. Next, magnesium-dependent phosphatidate phosphatase catalyzes the conversion of phosphatidic acid into diacylglycerol. Last, the enzyme diacylglycerol O-acyltransferase synthesizes triacylglycerol from diacylglycerol and a fatty acyl-CoA.

## Reactions
1. NADH + Dihydroxyacetone phosphate + Hydrogen Ion => NAD + Glycerol 3-phosphate; catalyst: Glycerol-3-phosphate dehydrogenase [NAD(+)], cytoplasmic (Gpd1)
2. Gondoyl-CoA + Glycerol 3-phosphate => Coenzyme A + LPA(20:1(11Z)/0:0); catalyst: Glycerol-3-phosphate acyltransferase 1, mitochondrial (Gpam)
3. Transport: LPA(20:1(11Z)/0:0) [Mitochondrial Outer Membrane] => LPA(20:1(11Z)/0:0) [Endoplasmic Reticulum Membrane]
4. Gondoyl-CoA + LPA(20:1(11Z)/0:0) => Coenzyme A + PA(20:1(11Z)/20:1(11Z)); catalyst: 1-acyl-sn-glycerol-3-phosphate acyltransferase beta (Agpat2)
5. Water + PA(20:1(11Z)/20:1(11Z)) => Phosphate + DG(20:1(11Z)/20:1(11Z)/0:0); catalyst: Phosphatidate phosphatase LPIN1 (Lpin1)
6. Eicosapentaenoyl-CoA + DG(20:1(11Z)/20:1(11Z)/0:0) => Coenzyme A + TG(20:1(11Z)/20:1(11Z)/20:5(5Z,8Z,11Z,14Z,17Z)); catalyst: Diacylglycerol O-acyltransferase 1 (Dgat1)

## Linked pathways
Glycolysis via Dihydroxyacetone phosphate

## Proteins
Diacylglycerol O-acyltransferase 1 (Dgat1, Q9Z2A7); Glycerol-3-phosphate acyltransferase 1, mitochondrial (Gpam, Q61586); Phosphatidate phosphatase LPIN1 (Lpin1, Q91ZP3); 1-acyl-sn-glycerol-3-phosphate acyltransferase beta (Agpat2, Q8K3K7); Glycerol-3-phosphate dehydrogenase [NAD(+)], cytoplasmic (Gpd1, P13707)

## Metabolites
Coenzyme A; DG(20:1(11Z)/20:1(11Z)/0:0); Dihydroxyacetone phosphate; Eicosapentaenoyl-CoA; Glycerol 3-phosphate; Gondoyl-CoA; Hydrogen Ion; LPA(20:1(11Z)/0:0); NAD; NADH; PA(20:1(11Z)/20:1(11Z)); Phosphate; TG(20:1(11Z)/20:1(11Z)/20:5(5Z,8Z,11Z,14Z,17Z)); Water

## References
PMID 8944226

Pathway: De Novo Triacylglycerol Biosynthesis TG(20:1(11Z)/20:1(11Z)/20:5(5Z,8Z,11Z,14Z,17Z)) (SMP0067594, PW068604)